Cell Envelope Biosynthesis, LPS Biosynthesis in Pseudomonas putida KT2440
Subsystem of cdm-EX_zn2_e1-no_metals_zincContext_Model (extrevaro/e-merlin), a genome-scale metabolic model of Pseudomonas putida KT2440. It holds 12 reactions and 7 genes.
The model file names no subsystems; reactions are grouped by the subsystem or pathway that their identifiers have in BiGG, VMH, KEGG or MetaCyc, so a group may be only a fragment of its pathway.

- Galactosyl heptosyl heptosyl kdo2 lipidA + UDPglucose → Glucosyl 1 4 galactosyl 1 3 heptosyl 1 3 heptosyl 1 5 kdo2 lipidA + H+ + UDP C9H11N2O12P2 in the cytosol. Glucosyltransferase  LPS core synthesis   glycosyl  1  4  galactosyl  1 3Hep1  heptosyl  1 3  heptosyl  1 5  kdo2 lipidA, encoded by PP_4943.
- ATP C10H12N5O13P3 + Heptosyl heptosyl kdo2 lipidA from pseudomonas → ADP C10H12N5O10P2 + H+ + Heptosyl 1 3 phospho 4 heptosyl 1 5 kdo2 lipidA in the cytosol. LPS heptose kinase I  P putida LPS core synthesis, encoded by PP_0344.
- ATP C10H12N5O13P3 + Heptosyl 1 3 phospho 4 heptosyl 1 5 kdo2 lipidA → ADP C10H12N5O10P2 + H+ + Heptosyl 1 3 biphospho 2 4 heptosyl 1 5 kdo2 lipidA in the cytosol. LPS heptose kinase II  Pputida LPS core synthesis, encoded by PP_0345 or PP_0346.
- Heptosyl 1 3 biphospho 2 4 heptosyl 1 5 kdo2 lipidA + Phosphatidylethanolamine (dioctadec-11-enoyl, n-C18:1) → 1,2-Diacyl-sn-glycerol (dioctadec-11-enoyl, n-C18:1) + Heptosyl 1 3 ethanolaminephosphate 2 phospho 4 heptosyl 1 5 kdo2 lipidA in the cytosol. Phosphoethanolamine transferase  c C181, no gene assigned.
- ATP C10H12N5O13P3 + Heptosyl 1 3 ethanolaminephosphate 2 phospho 4 heptosyl 1 5 kdo2 lipidA → ADP C10H12N5O10P2 + H+ + Phospho 6 heptosyl 1 3 ethanolaminephosphate 2 phospho 4 heptosyl 1 5 kdo2 lipidA in the cytosol. LPS heptose kinase III  Pputida LPS core synthesis, encoded by PP_0345 or PP_0346.
- Carbamoyl phosphate + Phospho 6 heptosyl 1 3 ethanolaminephosphate 2 phospho 4 heptosyl 1 5 kdo2 lipidA → H+ + Carbamyl 7 phospho 6 heptosyl 1 3 ethanolaminephosphate 2 phospho 4 heptosyl 1 5 kdo2 lipidA + Phosphate in the cytosol. LPS heptose carbamoyltransferase  LPS core P putida synthesis, encoded by PP_4944.
- Carbamyl 7 phospho 6 heptosyl 1 3 ethanolaminephosphate 2 phospho 4 heptosyl 1 5 kdo2 lipidA + UDPgalactose → Galactosyl 1 3 LPS inner core kt + H+ + UDP C9H11N2O12P2 in the cytosol. Galactosyltransferase  LPS core synthesis   galactosyl  1 3Hep1  heptosyl  1 3  heptosyl  1 5  kdo2 lipidA, encoded by PP_0343.
- Galactosyl 1 3 LPS inner core kt + UDPglucose → Glucosyl 1 4 galactosyl 1 3 LPS iner core kt + H+ + UDP C9H11N2O12P2 in the cytosol. Glucosyltransferase  LPS core synthesis   glycosyl  1  4  galactosyl  1 3Hep1  heptosyl  1 3  heptosyl  1 5  kdo2 lipidA, encoded by PP_4943.
- L-Alanyl-tRNA(Ala) + Glucosyl 1 4 galactosyl 1 3 LPS iner core kt → Glucosyl 1 4 alanyl 2 galactosyl 1 3Hep1 heptosyl 1 3 heptosyl 1 5 kdo2 lipidA + TRNA(Ala) in the cytosol. LPS alanyltransferase  LPS core Pputida synthesis, no gene assigned.
- Glucosyl 1 4 alanyl 2 galactosyl 1 3Hep1 heptosyl 1 3 heptosyl 1 5 kdo2 lipidA + UDPglucose → Glucosyl 1 3 glucosyl 1 4 alanyl 2 galactosyl 1 3Hep1 heptosyl 1 3 heptosyl 1 5 kdo2 lipidA + H+ + UDP C9H11N2O12P2 in the cytosol. Glycosyltransferase III  LPS core synthesis   glucosyl  1  3 glucosyl  1  4  alanyl   2  galactosyl  1 3Hep1  heptosyl  1 3  heptosyl  1 5  kdo2 lipidA, no gene assigned.
- Glucosyl 1 3 glucosyl 1 4 alanyl 2 galactosyl 1 3Hep1 heptosyl 1 3 heptosyl 1 5 kdo2 lipidA + UDPglucose → H+ + Lipopolysaccharide core Pputida + UDP C9H11N2O12P2 in the cytosol. Glycosyltransferase IV  LPS core synthesis   glucosyl  1  6  glucosyl  1  3 glucosyl  1  4  alanyl   2  galactosyl  1 3Hep1  heptosyl  1 3  heptosyl  1 5  kdo2 lipidA, no gene assigned.
- ATP C10H12N5O13P3 [cytosol] + H2O [cytosol] + Lipopolysaccharide core Pputida [cytosol] → ADP C10H12N5O10P2 [cytosol] + H+ [cytosol] + Lipopolysaccharide core Pputida [periplasm] + Phosphate [cytosol]. Core oligosaccharide lipid A transport via ABC system  periplasm, encoded by PP_4935.

Genes: PP_4943, PP_4944, PP_0344, PP_0345, PP_0346, PP_0343, PP_4935